A KEGG organism pathway
Organism: Sinorhizobium fredii NGR234 (Prokaryotes > Bacteria > Alphaproteobacteria > Sinorhizobium)
Genes are placed on KEGG's reference pathway by orthology. The organism may not use every step.

Reaction sequence 1
1. Acetyl-[acyl-carrier protein] + Malonyl-[acyl-carrier protein] => Acetoacetyl-[acp]. Acetyl-[acyl-carrier protein] + Malonyl-[acyl-carrier protein] <=> Acetoacetyl-[acp] + CO2 + Acyl-carrier protein (R04355, EC 2.3.1.179, 2.3.1.41). Catalysed by 3-oxoacyl-[acyl-carrier-protein] synthase I: fabB (NGR_c35760); 3-oxoacyl-[acyl-carrier-protein] synthase II: NGR_b04900, fabF1 (NGR_b08670), NGR_c08930, fabF2 (NGR_c18050), NGR_c18060.
2. Acetoacetyl-[acp] => (3R)-3-Hydroxybutanoyl-[acyl-carrier protein]. (3R)-3-Hydroxybutanoyl-[acyl-carrier protein] + NADP+ <=> Acetoacetyl-[acp] + NADPH + H+ (R04533, EC 1.1.1.100). Catalysed by 3-oxoacyl-[acyl-carrier protein] reductase: fabG1 (NGR_b04340), NGR_b13130, NGR_c08910, NGR_c22370, NGR_c30140, NGR_c30920.
3. (3R)-3-Hydroxybutanoyl-[acyl-carrier protein] => But-2-enoyl-[acyl-carrier protein]. (3R)-3-Hydroxybutanoyl-[acyl-carrier protein] <=> But-2-enoyl-[acyl-carrier protein] + H2O (R04428, EC 4.2.1.59). Catalysed by 3-hydroxyacyl-[acyl-carrier protein] dehydratase / trans-2-decenoyl-[acyl-carrier protein] isomerase: fabA (NGR_c35770); 3-hydroxyacyl-[acyl-carrier-protein] dehydratase: fabZ (NGR_c13430), NGR_c18070.
4. But-2-enoyl-[acyl-carrier protein] => Butyryl-[acp]. Butyryl-[acp] + NAD+ <=> But-2-enoyl-[acyl-carrier protein] + NADH + H+ (R04429, EC 1.3.1.9). Catalysed by enoyl-[acyl-carrier protein] reductase I: fabI1 (NGR_b13650), fabI3 (NGR_c05170), fabI2 (NGR_c35750). Alternatively: Butyryl-[acp] + NADP+ <=> But-2-enoyl-[acyl-carrier protein] + NADPH + H+ (R04430, EC 1.3.1.10). Catalysed by enoyl-[acyl-carrier protein] reductase I: fabI1, fabI3, fabI2.
5. Butyryl-[acp] + Malonyl-[acyl-carrier protein] => 3-Oxohexanoyl-[acp]. Butyryl-[acp] + Malonyl-[acyl-carrier protein] <=> 3-Oxohexanoyl-[acp] + CO2 + Acyl-carrier protein (R04952, EC 2.3.1.179, 2.3.1.41). Catalysed by 3-oxoacyl-[acyl-carrier-protein] synthase I: fabB; 3-oxoacyl-[acyl-carrier-protein] synthase II: NGR_b04900, fabF1, NGR_c08930, fabF2, NGR_c18060.
6. 3-Oxohexanoyl-[acp] => (3R)-3-Hydroxyhexanoyl-[acyl-carrier protein]. (3R)-3-Hydroxyhexanoyl-[acyl-carrier protein] + NADP+ <=> 3-Oxohexanoyl-[acp] + NADPH + H+ (R04953, EC 1.1.1.100). Catalysed by 3-oxoacyl-[acyl-carrier protein] reductase: fabG1, NGR_b13130, NGR_c08910, NGR_c22370, NGR_c30140, NGR_c30920.
7. (3R)-3-Hydroxyhexanoyl-[acyl-carrier protein] => trans-Hex-2-enoyl-[acp]. (3R)-3-Hydroxyhexanoyl-[acyl-carrier protein] <=> trans-Hex-2-enoyl-[acp] + H2O (R04954, EC 4.2.1.59). Catalysed by 3-hydroxyacyl-[acyl-carrier protein] dehydratase / trans-2-decenoyl-[acyl-carrier protein] isomerase: fabA; 3-hydroxyacyl-[acyl-carrier-protein] dehydratase: fabZ, NGR_c18070.
8. trans-Hex-2-enoyl-[acp] => Hexanoyl-[acp]. Hexanoyl-[acp] + NAD+ <=> trans-Hex-2-enoyl-[acp] + NADH + H+ (R04955, EC 1.3.1.9). Catalysed by enoyl-[acyl-carrier protein] reductase I: fabI1, fabI3, fabI2. Alternatively: Hexanoyl-[acp] + NADP+ <=> trans-Hex-2-enoyl-[acp] + NADPH + H+ (R04956, EC 1.3.1.10). Catalysed by enoyl-[acyl-carrier protein] reductase I: fabI1, fabI3, fabI2.
9. Hexanoyl-[acp] + Malonyl-[acyl-carrier protein] => 3-Oxooctanoyl-[acp]. Hexanoyl-[acp] + Malonyl-[acyl-carrier protein] <=> 3-Oxooctanoyl-[acp] + CO2 + Acyl-carrier protein (R04957, EC 2.3.1.179, 2.3.1.41). Catalysed by 3-oxoacyl-[acyl-carrier-protein] synthase I: fabB; 3-oxoacyl-[acyl-carrier-protein] synthase II: NGR_b04900, fabF1, NGR_c08930, fabF2, NGR_c18060.
10. 3-Oxooctanoyl-[acp] => (3R)-3-Hydroxyoctanoyl-[acyl-carrier protein]. (3R)-3-Hydroxyoctanoyl-[acyl-carrier protein] + NADP+ <=> 3-Oxooctanoyl-[acp] + NADPH + H+ (R04536, EC 1.1.1.100). Catalysed by 3-oxoacyl-[acyl-carrier protein] reductase: fabG1, NGR_b13130, NGR_c08910, NGR_c22370, NGR_c30140, NGR_c30920.
11. (3R)-3-Hydroxyoctanoyl-[acyl-carrier protein] => trans-Oct-2-enoyl-[acp]. (3R)-3-Hydroxyoctanoyl-[acyl-carrier protein] <=> trans-Oct-2-enoyl-[acp] + H2O (R04537, EC 4.2.1.59). Catalysed by 3-hydroxyacyl-[acyl-carrier protein] dehydratase / trans-2-decenoyl-[acyl-carrier protein] isomerase: fabA; 3-hydroxyacyl-[acyl-carrier-protein] dehydratase: fabZ, NGR_c18070.
12. trans-Oct-2-enoyl-[acp] => Octanoyl-[acp]. Octanoyl-[acp] + NAD+ <=> trans-Oct-2-enoyl-[acp] + NADH + H+ (R04958, EC 1.3.1.9). Catalysed by enoyl-[acyl-carrier protein] reductase I: fabI1, fabI3, fabI2. Alternatively: Octanoyl-[acp] + NADP+ <=> trans-Oct-2-enoyl-[acp] + NADPH + H+ (R04959, EC 1.3.1.10). Catalysed by enoyl-[acyl-carrier protein] reductase I: fabI1, fabI3, fabI2.
13. Octanoyl-[acp] + Malonyl-[acyl-carrier protein] => 3-Oxodecanoyl-[acp]. Octanoyl-[acp] + Malonyl-[acyl-carrier protein] <=> 3-Oxodecanoyl-[acp] + CO2 + Acyl-carrier protein (R04960, EC 2.3.1.179, 2.3.1.41). Catalysed by 3-oxoacyl-[acyl-carrier-protein] synthase I: fabB; 3-oxoacyl-[acyl-carrier-protein] synthase II: NGR_b04900, fabF1, NGR_c08930, fabF2, NGR_c18060.
14. 3-Oxodecanoyl-[acp] => (3R)-3-Hydroxydecanoyl-[acyl-carrier protein]. (3R)-3-Hydroxydecanoyl-[acyl-carrier protein] + NADP+ <=> 3-Oxodecanoyl-[acp] + NADPH (R04534, EC 1.1.1.100). Catalysed by 3-oxoacyl-[acyl-carrier protein] reductase: fabG1, NGR_b13130, NGR_c08910, NGR_c22370, NGR_c30140, NGR_c30920.
15. (3R)-3-Hydroxydecanoyl-[acyl-carrier protein] => trans-Dec-2-enoyl-[acp]. (3R)-3-Hydroxydecanoyl-[acyl-carrier protein] <=> trans-Dec-2-enoyl-[acp] + H2O (R04535, EC 4.2.1.59). Catalysed by 3-hydroxyacyl-[acyl-carrier protein] dehydratase / trans-2-decenoyl-[acyl-carrier protein] isomerase: fabA; 3-hydroxyacyl-[acyl-carrier-protein] dehydratase: fabZ, NGR_c18070.
16. trans-Dec-2-enoyl-[acp] => Decanoyl-[acp]. Decanoyl-[acp] + NAD+ <=> trans-Dec-2-enoyl-[acp] + NADH + H+ (R04961, EC 1.3.1.9). Catalysed by enoyl-[acyl-carrier protein] reductase I: fabI1, fabI3, fabI2. Alternatively: Decanoyl-[acp] + NADP+ <=> trans-Dec-2-enoyl-[acp] + NADPH + H+ (R04962, EC 1.3.1.10). Catalysed by enoyl-[acyl-carrier protein] reductase I: fabI1, fabI3, fabI2.
17. Decanoyl-[acp] + Malonyl-[acyl-carrier protein] => 3-Oxododecanoyl-[acp]. Decanoyl-[acp] + Malonyl-[acyl-carrier protein] <=> 3-Oxododecanoyl-[acp] + CO2 + Acyl-carrier protein (R04963, EC 2.3.1.179, 2.3.1.41). Catalysed by 3-oxoacyl-[acyl-carrier-protein] synthase I: fabB; 3-oxoacyl-[acyl-carrier-protein] synthase II: NGR_b04900, fabF1, NGR_c08930, fabF2, NGR_c18060.
18. 3-Oxododecanoyl-[acp] => (3R)-3-Hydroxydodecanoyl-[acyl-carrier protein]. (3R)-3-Hydroxydodecanoyl-[acyl-carrier protein] + NADP+ <=> 3-Oxododecanoyl-[acp] + NADPH + H+ (R04964, EC 1.1.1.100). Catalysed by 3-oxoacyl-[acyl-carrier protein] reductase: fabG1, NGR_b13130, NGR_c08910, NGR_c22370, NGR_c30140, NGR_c30920.
19. (3R)-3-Hydroxydodecanoyl-[acyl-carrier protein] => trans-Dodec-2-enoyl-[acp]. (3R)-3-Hydroxydodecanoyl-[acyl-carrier protein] <=> trans-Dodec-2-enoyl-[acp] + H2O (R04965, EC 4.2.1.59). Catalysed by 3-hydroxyacyl-[acyl-carrier protein] dehydratase / trans-2-decenoyl-[acyl-carrier protein] isomerase: fabA; 3-hydroxyacyl-[acyl-carrier-protein] dehydratase: fabZ, NGR_c18070.
20. trans-Dodec-2-enoyl-[acp] => Dodecanoyl-[acyl-carrier protein]. Dodecanoyl-[acyl-carrier protein] + NAD+ <=> trans-Dodec-2-enoyl-[acp] + NADH + H+ (R04724, EC 1.3.1.9). Catalysed by enoyl-[acyl-carrier protein] reductase I: fabI1, fabI3, fabI2. Alternatively: Dodecanoyl-[acyl-carrier protein] + NADP+ <=> trans-Dodec-2-enoyl-[acp] + NADPH + H+ (R04725, EC 1.3.1.10). Catalysed by enoyl-[acyl-carrier protein] reductase I: fabI1, fabI3, fabI2.
21. Dodecanoyl-[acyl-carrier protein] + Malonyl-[acyl-carrier protein] => 3-Oxotetradecanoyl-[acp]. Dodecanoyl-[acyl-carrier protein] + Malonyl-[acyl-carrier protein] <=> 3-Oxotetradecanoyl-[acp] + CO2 + Acyl-carrier protein (R04726, EC 2.3.1.179, 2.3.1.41). Catalysed by 3-oxoacyl-[acyl-carrier-protein] synthase I: fabB; 3-oxoacyl-[acyl-carrier-protein] synthase II: NGR_b04900, fabF1, NGR_c08930, fabF2, NGR_c18060.
22. 3-Oxotetradecanoyl-[acp] => (3R)-3-Hydroxytetradecanoyl-[acyl-carrier protein]. (3R)-3-Hydroxytetradecanoyl-[acyl-carrier protein] + NADP+ <=> 3-Oxotetradecanoyl-[acp] + NADPH + H+ (R04566, EC 1.1.1.100). Catalysed by 3-oxoacyl-[acyl-carrier protein] reductase: fabG1, NGR_b13130, NGR_c08910, NGR_c22370, NGR_c30140, NGR_c30920.
23. (3R)-3-Hydroxytetradecanoyl-[acyl-carrier protein] => trans-Tetradec-2-enoyl-[acp]. (3R)-3-Hydroxytetradecanoyl-[acyl-carrier protein] <=> trans-Tetradec-2-enoyl-[acp] + H2O (R04568, EC 4.2.1.59). Catalysed by 3-hydroxyacyl-[acyl-carrier protein] dehydratase / trans-2-decenoyl-[acyl-carrier protein] isomerase: fabA; 3-hydroxyacyl-[acyl-carrier-protein] dehydratase: fabZ, NGR_c18070.
24. trans-Tetradec-2-enoyl-[acp] => Tetradecanoyl-[acp]. Tetradecanoyl-[acp] + NAD+ <=> trans-Tetradec-2-enoyl-[acp] + NADH + H+ (R04966, EC 1.3.1.9). Catalysed by enoyl-[acyl-carrier protein] reductase I: fabI1, fabI3, fabI2. Alternatively: Tetradecanoyl-[acp] + NADP+ <=> trans-Tetradec-2-enoyl-[acp] + NADPH + H+ (R04967, EC 1.3.1.10). Catalysed by enoyl-[acyl-carrier protein] reductase I: fabI1, fabI3, fabI2.
25. Tetradecanoyl-[acp] + Malonyl-[acyl-carrier protein] => 3-Oxohexadecanoyl-[acp]. Tetradecanoyl-[acp] + Malonyl-[acyl-carrier protein] <=> 3-Oxohexadecanoyl-[acp] + CO2 + Acyl-carrier protein (R04968, EC 2.3.1.179, 2.3.1.41). Catalysed by 3-oxoacyl-[acyl-carrier-protein] synthase I: fabB; 3-oxoacyl-[acyl-carrier-protein] synthase II: NGR_b04900, fabF1, NGR_c08930, fabF2, NGR_c18060.
26. 3-Oxohexadecanoyl-[acp] => (3R)-3-Hydroxypalmitoyl-[acyl-carrier protein]. (3R)-3-Hydroxypalmitoyl-[acyl-carrier protein] + NADP+ <=> 3-Oxohexadecanoyl-[acp] + NADPH + H+ (R04543, EC 1.1.1.100). Catalysed by 3-oxoacyl-[acyl-carrier protein] reductase: fabG1, NGR_b13130, NGR_c08910, NGR_c22370, NGR_c30140, NGR_c30920.
27. (3R)-3-Hydroxypalmitoyl-[acyl-carrier protein] => trans-Hexadec-2-enoyl-[acp]. (3R)-3-Hydroxypalmitoyl-[acyl-carrier protein] <=> trans-Hexadec-2-enoyl-[acp] + H2O (R04544, EC 4.2.1.59). Catalysed by 3-hydroxyacyl-[acyl-carrier protein] dehydratase / trans-2-decenoyl-[acyl-carrier protein] isomerase: fabA; 3-hydroxyacyl-[acyl-carrier-protein] dehydratase: fabZ, NGR_c18070.
28. trans-Hexadec-2-enoyl-[acp] => Hexadecanoyl-[acp]. Hexadecanoyl-[acp] + NAD+ <=> trans-Hexadec-2-enoyl-[acp] + NADH + H+ (R04969, EC 1.3.1.9). Catalysed by enoyl-[acyl-carrier protein] reductase I: fabI1, fabI3, fabI2. Alternatively: Hexadecanoyl-[acp] + NADP+ <=> trans-Hexadec-2-enoyl-[acp] + NADPH + H+ (R04970, EC 1.3.1.10). Catalysed by enoyl-[acyl-carrier protein] reductase I: fabI1, fabI3, fabI2.

Reaction sequence 2 (genes listed for only part of it)
1. Acetyl-CoA => Malonyl-CoA. ATP + Acetyl-CoA + HCO3- <=> ADP + Orthophosphate + Malonyl-CoA (R00742, EC 6.4.1.2). Catalysed by acetyl-CoA carboxylase, biotin carboxylase subunit: NGR_b01780, accB (NGR_c11070); acetyl-CoA carboxylase carboxyl transferase subunit alpha: accA (NGR_c27260); acetyl-CoA carboxylase carboxyl transferase subunit beta: accD (NGR_c33800); acetyl-CoA carboxylase biotin carboxyl carrier protein: NGR_b01790, accC2 (NGR_c11080); acetyl-CoA/propionyl-CoA/long-chain acyl-CoA carboxylase, biotin carboxylase, biotin carboxyl carrier protein: accC1 (NGR_b19600).
2. Malonyl-CoA => Malonyl-[acyl-carrier protein]. Malonyl-CoA + Acyl-carrier protein <=> CoA + Malonyl-[acyl-carrier protein] (R01626, EC 2.3.1.39). Catalysed by [acyl-carrier-protein] S-malonyltransferase: NGR_c08900.
3. From the substrate of step 1: Acetyl-CoA => Acetyl-[acyl-carrier protein]. Reaction R01624. No gene is listed for this step.
4. Acetyl-[acyl-carrier protein] + Malonyl-[acyl-carrier protein] => Acetoacetyl-[acp]. Reaction R04355 (fabB, NGR_b04900, fabF1, NGR_c08930, fabF2, NGR_c18060), as in step 1 of reaction sequence 1.
* Alternative to steps 3-4: Acetyl-CoA + Malonyl-[acyl-carrier protein] => Acetoacetyl-[acp]. Acetyl-CoA + Malonyl-[acyl-carrier protein] <=> Acetoacetyl-[acp] + CoA + CO2 (R10707, EC 2.3.1.180). Catalysed by 3-oxoacyl-[acyl-carrier-protein] synthase III: fabH2 (NGR_c09720), fabH1 (NGR_c25100).

Reaction sequence 3 (genes listed for only part of it)
1. Palmitoyl-CoA => trans-Hexadec-2-enoyl-CoA. Palmitoyl-CoA + FAD <=> trans-Hexadec-2-enoyl-CoA + FADH2 (R01279, EC 1.3.8.7). Catalysed by acyl-CoA dehydrogenase: NGR_c21590.
2. trans-Hexadec-2-enoyl-CoA <=> (S)-3-Hydroxyhexadecanoyl-CoA. (S)-3-Hydroxyhexadecanoyl-CoA <=> trans-Hexadec-2-enoyl-CoA + H2O (R04738, EC 4.2.1.17). Catalysed by enoyl-CoA hydratase: NGR_c37150; 3-hydroxyacyl-CoA dehydrogenase / enoyl-CoA hydratase / 3-hydroxybutyryl-CoA epimerase: fadB (NGR_c01670).
3. (S)-3-Hydroxyhexadecanoyl-CoA <=> 3-Oxopalmitoyl-CoA. (S)-3-Hydroxyhexadecanoyl-CoA + NAD+ <=> 3-Oxopalmitoyl-CoA + NADH + H+ (R04737, EC 1.1.1.35). Catalysed by 3-hydroxyacyl-CoA dehydrogenase / enoyl-CoA hydratase / 3-hydroxybutyryl-CoA epimerase: fadB; 3-hydroxyacyl-CoA dehydrogenase: NGR_c26080.
4. 3-Oxopalmitoyl-CoA <=> Tetradecanoyl-CoA + Acetyl-CoA. Reaction R03991. No gene is listed for this step.
5. Tetradecanoyl-CoA => trans-Tetradec-2-enoyl-CoA. Tetradecanoyl-CoA + FAD <=> trans-Tetradec-2-enoyl-CoA + FADH2 (R03990, EC 1.3.8.7). Catalysed by acyl-CoA dehydrogenase: NGR_c21590.
6. trans-Tetradec-2-enoyl-CoA <=> (S)-3-Hydroxytetradecanoyl-CoA. (S)-3-Hydroxytetradecanoyl-CoA <=> trans-Tetradec-2-enoyl-CoA + H2O (R04740, EC 4.2.1.17). Catalysed by enoyl-CoA hydratase: NGR_c37150; 3-hydroxyacyl-CoA dehydrogenase / enoyl-CoA hydratase / 3-hydroxybutyryl-CoA epimerase: fadB.
7. (S)-3-Hydroxytetradecanoyl-CoA <=> 3-Oxotetradecanoyl-CoA. (S)-3-Hydroxytetradecanoyl-CoA + NAD+ <=> 3-Oxotetradecanoyl-CoA + NADH (R04739, EC 1.1.1.35). Catalysed by 3-hydroxyacyl-CoA dehydrogenase / enoyl-CoA hydratase / 3-hydroxybutyryl-CoA epimerase: fadB; 3-hydroxyacyl-CoA dehydrogenase: NGR_c26080.
8. 3-Oxotetradecanoyl-CoA <=> Lauroyl-CoA + Acetyl-CoA. Reaction R03858. No gene is listed for this step.
9. Lauroyl-CoA => 2-trans-Dodecenoyl-CoA. Lauroyl-CoA + FAD <=> 2-trans-Dodecenoyl-CoA + FADH2 (R03857, EC 1.3.8.7). Catalysed by acyl-CoA dehydrogenase: NGR_c21590.
10. 2-trans-Dodecenoyl-CoA <=> (S)-3-Hydroxydodecanoyl-CoA. (S)-3-Hydroxydodecanoyl-CoA <=> 2-trans-Dodecenoyl-CoA + H2O (R04170, EC 4.2.1.17). Catalysed by enoyl-CoA hydratase: NGR_c37150; 3-hydroxyacyl-CoA dehydrogenase / enoyl-CoA hydratase / 3-hydroxybutyryl-CoA epimerase: fadB.
11. (S)-3-Hydroxydodecanoyl-CoA <=> 3-Oxododecanoyl-CoA. (S)-3-Hydroxydodecanoyl-CoA + NAD+ <=> 3-Oxododecanoyl-CoA + NADH + H+ (R04741, EC 1.1.1.35). Catalysed by 3-hydroxyacyl-CoA dehydrogenase / enoyl-CoA hydratase / 3-hydroxybutyryl-CoA epimerase: fadB; 3-hydroxyacyl-CoA dehydrogenase: NGR_c26080.
12. 3-Oxododecanoyl-CoA <=> Decanoyl-CoA + Acetyl-CoA. Reaction R04742. No gene is listed for this step.
13. Decanoyl-CoA => trans-Dec-2-enoyl-CoA. Decanoyl-CoA + FAD <=> trans-Dec-2-enoyl-CoA + FADH2 (R04754, EC 1.3.8.7). Catalysed by acyl-CoA dehydrogenase: NGR_c21590.
14. trans-Dec-2-enoyl-CoA <=> (S)-Hydroxydecanoyl-CoA. (S)-Hydroxydecanoyl-CoA <=> trans-Dec-2-enoyl-CoA + H2O (R04744, EC 4.2.1.17). Catalysed by enoyl-CoA hydratase: NGR_c37150; 3-hydroxyacyl-CoA dehydrogenase / enoyl-CoA hydratase / 3-hydroxybutyryl-CoA epimerase: fadB.
15. (S)-Hydroxydecanoyl-CoA <=> 3-Oxodecanoyl-CoA. (S)-Hydroxydecanoyl-CoA + NAD+ <=> 3-Oxodecanoyl-CoA + NADH + H+ (R04743, EC 1.1.1.35). Catalysed by 3-hydroxyacyl-CoA dehydrogenase: NGR_c26080.
16. 3-Oxodecanoyl-CoA <=> Octanoyl-CoA + Acetyl-CoA. Reaction R03778. No gene is listed for this step.
17. Octanoyl-CoA => trans-Oct-2-enoyl-CoA. Octanoyl-CoA + FAD <=> trans-Oct-2-enoyl-CoA + FADH2 (R03777, EC 1.3.8.7). Catalysed by acyl-CoA dehydrogenase: NGR_c21590.
18. trans-Oct-2-enoyl-CoA <=> (S)-3-Hydroxyoctanoyl-CoA. (S)-3-Hydroxyoctanoyl-CoA <=> trans-Oct-2-enoyl-CoA + H2O (R04746, EC 4.2.1.17). Catalysed by enoyl-CoA hydratase: NGR_c37150; 3-hydroxyacyl-CoA dehydrogenase / enoyl-CoA hydratase / 3-hydroxybutyryl-CoA epimerase: fadB.
19. (S)-3-Hydroxyoctanoyl-CoA <=> 3-Oxooctanoyl-CoA. (S)-3-Hydroxyoctanoyl-CoA + NAD+ <=> 3-Oxooctanoyl-CoA + NADH + H+ (R04745, EC 1.1.1.35). Catalysed by 3-hydroxyacyl-CoA dehydrogenase / enoyl-CoA hydratase / 3-hydroxybutyryl-CoA epimerase: fadB; 3-hydroxyacyl-CoA dehydrogenase: NGR_c26080.
20. 3-Oxooctanoyl-CoA <=> Hexanoyl-CoA + Acetyl-CoA. Reaction R04747. No gene is listed for this step.
21. Hexanoyl-CoA => trans-Hex-2-enoyl-CoA. Hexanoyl-CoA + FAD <=> trans-Hex-2-enoyl-CoA + FADH2 (R04751, EC 1.3.8.7). Catalysed by acyl-CoA dehydrogenase: NGR_c21590.
22. trans-Hex-2-enoyl-CoA <=> (S)-Hydroxyhexanoyl-CoA. (S)-Hydroxyhexanoyl-CoA <=> trans-Hex-2-enoyl-CoA + H2O (R04749, EC 4.2.1.17). Catalysed by enoyl-CoA hydratase: NGR_c37150; 3-hydroxyacyl-CoA dehydrogenase / enoyl-CoA hydratase / 3-hydroxybutyryl-CoA epimerase: fadB.
23. (S)-Hydroxyhexanoyl-CoA <=> 3-Oxohexanoyl-CoA. (S)-Hydroxyhexanoyl-CoA + NAD+ <=> 3-Oxohexanoyl-CoA + NADH + H+ (R04748, EC 1.1.1.35). Catalysed by 3-hydroxyacyl-CoA dehydrogenase / enoyl-CoA hydratase / 3-hydroxybutyryl-CoA epimerase: fadB; 3-hydroxyacyl-CoA dehydrogenase: NGR_c26080.
24. 3-Oxohexanoyl-CoA <=> Butanoyl-CoA + Acetyl-CoA. Acetyl-CoA + Butanoyl-CoA <=> CoA + 3-Oxohexanoyl-CoA (R01177, EC 2.3.1.9). Catalysed by acetyl-CoA C-acetyltransferase: fadA (NGR_c01680), NGR_c05020, NGR_c29930, NGR_c32720.
25. Butanoyl-CoA <=> Crotonoyl-CoA. Butanoyl-CoA + FAD <=> FADH2 + Crotonoyl-CoA (R01175, EC 1.3.8.7). Catalysed by acyl-CoA dehydrogenase: NGR_c21590.
26. Crotonoyl-CoA <=> (S)-3-Hydroxybutanoyl-CoA. (S)-3-Hydroxybutanoyl-CoA <=> Crotonoyl-CoA + H2O (R03026, EC 4.2.1.17). Catalysed by enoyl-CoA hydratase: NGR_c37150; 3-hydroxyacyl-CoA dehydrogenase / enoyl-CoA hydratase / 3-hydroxybutyryl-CoA epimerase: fadB.
27. (S)-3-Hydroxybutanoyl-CoA <=> Acetoacetyl-CoA. (S)-3-Hydroxybutanoyl-CoA + NAD+ <=> Acetoacetyl-CoA + NADH + H+ (R01975, EC 1.1.1.35). Catalysed by 3-hydroxyacyl-CoA dehydrogenase / enoyl-CoA hydratase / 3-hydroxybutyryl-CoA epimerase: fadB; 3-hydroxyacyl-CoA dehydrogenase: NGR_c26080.
28. Acetoacetyl-CoA <=> Acetyl-CoA. 2 Acetyl-CoA <=> CoA + Acetoacetyl-CoA (R00238, EC 2.3.1.9). Catalysed by acetyl-CoA C-acetyltransferase: fadA, NGR_c05020, NGR_c29930, NGR_c32720.

Further reactions
* Hexadecanoic acid => Palmitoyl-CoA. ATP + Hexadecanoic acid + CoA <=> AMP + Palmitoyl-CoA + Diphosphate (R01280, EC 6.2.1.3). Catalysed by long-chain-fatty-acid---CoA ligase: NGR_b19190, fadD (NGR_c01180), NGR_c06060.
* Hexadecanoyl-[acp] => 3-Oxostearoyl-[acp]. Hexadecanoyl-[acp] + Malonyl-[acyl-carrier protein] <=> 3-Oxostearoyl-[acp] + Acyl-carrier protein + CO2 (R07762, EC 2.3.1.179, 2.3.1.41). Catalysed by 3-oxoacyl-[acyl-carrier-protein] synthase I: fabB; 3-oxoacyl-[acyl-carrier-protein] synthase II: NGR_b04900, fabF1, NGR_c08930, fabF2, NGR_c18060.
* 3-Oxostearoyl-[acp] => (3R)-3-Hydroxyoctadecanoyl-[acyl-carrier protein]. 3-Oxostearoyl-[acp] + NADPH + H+ <=> (3R)-3-Hydroxyoctadecanoyl-[acyl-carrier protein] + NADP+ (R07763, EC 1.1.1.100). Catalysed by 3-oxoacyl-[acyl-carrier protein] reductase: fabG1, NGR_b13130, NGR_c08910, NGR_c22370, NGR_c30140, NGR_c30920.
* (3R)-3-Hydroxyoctadecanoyl-[acyl-carrier protein] => (2E)-Octadecenoyl-[acp]. (3R)-3-Hydroxyoctadecanoyl-[acyl-carrier protein] <=> (2E)-Octadecenoyl-[acp] + H2O (R07764, EC 2.3.1.-, 4.2.1.-). Catalysed by 3-hydroxyacyl-[acyl-carrier-protein] dehydratase: fabZ, NGR_c18070.
* (2E)-Octadecenoyl-[acp] => Octadecanoyl-[acyl-carrier protein]. (2E)-Octadecenoyl-[acp] + NADH + H+ <=> Octadecanoyl-[acyl-carrier protein] + NAD+ (R07765, EC 1.3.1.9). Catalysed by enoyl-[acyl-carrier protein] reductase I: fabI1, fabI3, fabI2.

This pathway is Fatty acid metabolism - Sinorhizobium fredii NGR234.
KEGG pathway rhi01212
Class: Pathway map

Modules complete in this genome
* beta-Oxidation, acyl-CoA synthesis (M00086)
* Fatty acid biosynthesis, initiation (M00082)
* Fatty acid biosynthesis, elongation (M00083)
